Escherichia coli str. K-12 substr. MG1655 (brsynth/galaxytools): Histidine Metabolism
Organism: Escherichia coli str. K-12 substr. MG1655
10 reactions and 9 genes.

1. Phosphoribosylpyrophosphate synthetase (PRPPS), EC 2.7.6.1
   ATP + Alpha-D-Ribose 5-phosphate <=> AMP + H+ + 5-Phospho-alpha-D-ribose 1-diphosphate  (cytosol)
   Genes: prs [b1207]
   MetaNetX MNXR103215

2. ATP phosphoribosyltransferase (ATPPRT), EC 2.4.2.17
   ATP + 5-Phospho-alpha-D-ribose 1-diphosphate => Diphosphate + 1-(5-Phosphoribosyl)-ATP  (cytosol)
   Genes: hisG [b2019]
   Rhea 18473, 18474; KEGG R01071; MetaNetX MNXR96132

3. Phosphoribosyl-ATP pyrophosphatase (PRATPP), EC 3.6.1.31
   H2O + 1-(5-Phosphoribosyl)-ATP => H+ + Diphosphate + 1-(5-Phosphoribosyl)-AMP  (cytosol)
   Genes: hisI [b2026]
   Rhea 22828, 22829; KEGG R04035; MetaNetX MNXR103155

4. Phosphoribosyl-AMP cyclohydrolase (PRAMPC), EC 3.5.4.19
   H2O + 1-(5-Phosphoribosyl)-AMP => 1-(5-Phosphoribosyl)-5-[(5-phosphoribosylamino)methylideneamino]imidazole-4-carboxamide  (cytosol)
   Genes: hisI [b2026]
   Rhea 20049, 20050; KEGG R04037; MetaNetX MNXR103154

5. 1-(5-phosphoribosyl)-5-[(5-phosphoribosylamino)methylideneamino)imidazole-4-carboxamide isomerase (PRMICI), EC 5.3.1.16
   1-(5-Phosphoribosyl)-5-[(5-phosphoribosylamino)methylideneamino]imidazole-4-carboxamide <=> 5-[(5-phospho-1-deoxyribulos-1-ylamino)methylideneamino]-1-(5-phosphoribosyl)imidazole-4-carboxamide  (cytosol)
   Genes: hisA [b2024]
   Rhea 15469, 15470; KEGG R04640; MetaNetX MNXR103169

6. Imidazole-glycerol-3-phosphate synthase (IG3PS), EC 2.4.2.-, 4.1.3.-
   L-Glutamine + 5-[(5-phospho-1-deoxyribulos-1-ylamino)methylideneamino]-1-(5-phosphoribosyl)imidazole-4-carboxamide => 5-Amino-1-(5-Phospho-D-ribosyl)imidazole-4-carboxamide + D-erythro-1-(Imidazol-4-yl)glycerol 3-phosphate + L-Glutamate + H+  (cytosol)
   Genes: hisH [b2023] and hisF [b2025]
   Rhea 24793, 24794; KEGG R04558; MetaNetX MNXR100811

7. Imidazoleglycerol-phosphate dehydratase (IGPDH), EC 4.2.1.19
   D-erythro-1-(Imidazol-4-yl)glycerol 3-phosphate => H2O + 3-(Imidazol-4-yl)-2-oxopropyl phosphate  (cytosol)
   Genes: hisB [b2022]
   Rhea 11040, 11041; KEGG R03457; MetaNetX MNXR100813

8. Histidinol-phosphate transaminase (HSTPT), EC 2.6.1.9
   L-Glutamate + 3-(Imidazol-4-yl)-2-oxopropyl phosphate => 2-Oxoglutarate + L-Histidinol phosphate  (cytosol)
   Genes: hisC [b2021]
   Rhea 23744, 23745; KEGG R03243; MetaNetX MNXR95852

9. Histidinol-phosphatase (HISTP), EC 3.1.3.15
   H2O + L-Histidinol phosphate => L-Histidinol + Phosphate  (cytosol)
   Genes: hisB [b2022]
   Rhea 14465, 14466; KEGG R03013; MetaNetX MNXR100642

10. Histidinol dehydrogenase (HISTD), EC 1.1.1.23
   H2O + L-Histidinol + 2 NAD+ => 3 H+ + L-Histidine + 2 NADH  (cytosol)
   Genes: hisD [b2020]
   Rhea 20641, 20642; KEGG R01158; MetaNetX MNXR100587

Genes: hisG, hisD, hisB, prs, hisI, hisA, hisC, hisH, hisF